Anaplerotic Reactions in an organism or community that the file does not name
Subsystem of lane122s000720_shovill (franciscozorrilla/soil_auxo), a genome-scale metabolic model of an organism or community that the file does not name. It holds 3 reactions and 5 genes.
The model file names no subsystems; reactions are grouped by the subsystem or pathway that their identifiers have in BiGG, VMH, KEGG or MetaCyc, so a group may be only a fragment of its pathway.

- L-Malate + NADP+ → CO2 + NADPH + Pyruvate in the cytosol. Malic enzyme (NADP) (EC 1.1.1.40), encoded by contig00001_2119.
- H2O + Diphosphate → H+ + 2 Phosphate in the cytosol. Inorganic diphosphatase (EC 3.6.1.1), encoded by contig00001_2126 or contig00006_67 or contig00006_72.
- ATP + Oxaloacetate → ADP + CO2 + Phosphoenolpyruvate in the cytosol. Phosphoenolpyruvate carboxykinase (EC 4.1.1.49), encoded by contig00001_2254.